One subsystem of FNED7-bin-3 (celawson87/reverseEcology), a genome-scale metabolic model of an organism or community that the file does not name: 4 reactions and 5 genes.
The model file names no subsystems; reactions are grouped by the subsystem or pathway that their identifiers have in BiGG, VMH, KEGG or MetaCyc, so a group may be only a fragment of its pathway.

1. Palmitoyl-CoA:retinol O-acyltransferase, EC 2.3.1.76
   Palmitoyl-CoA + Retinol <=> CoA + Retinol palmitate  (cytosol)
   Genes: FNED7-bin-3_CDS_3522

2. Acyl-CoA:retinol O-acyltransferase, EC 2.3.1.76
   Retinol + Acyl-CoA <=> CoA + H+ + Retinyl ester  (cytosol)
   Genes: FNED7-bin-3_CDS_3522

3. Retinol:NAD+ oxidoreductase, EC 1.1.1.1, 1.1.1.105
   NAD + Retinol <=> NADH + H+ + Retinal  (cytosol)
   Genes: FNED7-bin-3_CDS_3735 or FNED7-bin-3_CDS_3696 or FNED7-bin-3_CDS_3746 or FNED7-bin-3_CDS_3911

4. Palmitoyl-CoA:retinol O-acyltransferase, EC 2.3.1.76
   Palmitoyl-CoA + 11-cis-Retinol <=> CoA + 11-cis-Retinyl palmitate  (cytosol)
   Genes: FNED7-bin-3_CDS_3522

Subsystem: Retinol metabolism